One subsystem of BIFADO (epalanques/MSBHH), a genome-scale metabolic model of an organism or community that the file does not name: 7 reactions and 8 genes.

reaction | equation | compartment | EC | gene rule | PMID
UDPgalactopyranose mutase | UDPgalactose_C15H24N2O17P2 => UDP-D-galacto-1,4-furanose_C15H22N2O17P2 | cytosol | 5.4.99.9 | BIFADO_00360 | -
glucose-1-phosphate thymidylyltransferase | H+ + D-Glucose 1-phosphate_C6H13O9P + dTTP_C10H17N2O14P3 => Diphosphate_H4O7P2 + dTDPglucose_C16H26N2O16P2 | cytosol | 2.7.7.24 | BIFADO_01851 and BIFADO_01860 | -
dTDPglucose 4,6-dehydratase | dTDPglucose_C16H26N2O16P2 => H2O_H2O + dTDP-4-dehydro-6-deoxy-D-glucose_C16H22N2O15P2 | cytosol | 4.2.1.46 | BIFADO_01743 and BIFADO_01862 | -
dTDP-4-dehydrorhamnose 3,5-epimerase | dTDP-4-dehydro-6-deoxy-D-glucose_C16H22N2O15P2 => dTDP-4-dehydro-6-deoxy-L-mannose_C16H24N2O15P2 | cytosol | 5.1.3.13 | BIFADO_01861 | -
dTDP-4-dehydrorhamnose reductase | H+ + NADPH_C21H30N7O17P3 + dTDP-4-dehydro-6-deoxy-L-mannose_C16H24N2O15P2 => NADP+_C21H28N7O17P3 + dTDP-L-rhamnose_C16H26N2O15P2 | cytosol | 1.1.1.133 | BIFADO_01861 | -
CPS synthase complex,  LPL specific | 4 H2O_H2O + UDPglucose_C15H24N2O17P2 + UDPgalactose_C15H24N2O17P2 + 2 dTDP-L-rhamnose_C16H26N2O15P2 <=> 5 H+ + UMP_C9H13N2O9P + UDP_C9H14N2O12P2 + 2 dTDP_C10H16N2O11P2 + capsular polysaccharide linkage unit, LPL specific_C30H59O32P1 | cytosol | - | BIFADO_01845 | -
Inositol-3-phosphate synthase | D-Glucose 6-phosphate_C6H13O9P => 1D-myo-inositol 3-phosphate_C6H11O9P | cytosol | - | BIFADO_00359 | -

Genes: BIFADO_00360, BIFADO_01851, BIFADO_01860, BIFADO_01743, BIFADO_01862, BIFADO_01861, BIFADO_01845, BIFADO_00359

Subsystem: Polyketide sugar unit biosynthesis